One subsystem of CFT073 (PaulineGHG/aucomana), a genome-scale metabolic model of an organism or community that the file does not name: 3 reactions and 7 genes.

1. Menaquinone-specific isochorismate synthase
   chorismate <-> isochorismate  (cytosol)
   Genes: (c2809) or (c0680)

2. Isochorismatase
   H2O + isochorismate -> pyruvate + (2S,3S)-2,3-dihydroxy-2,3-dihydrobenzoate  (cytosol)
   Genes: (c0682) or (c1148) or (c1034) or (c2281)

3. 2,3-dihydro-2,3-dihydroxybenzoate dehydrogenase
   (2S,3S)-2,3-dihydroxy-2,3-dihydrobenzoate + NAD+ -> 2,3-dihydroxybenzoate + NADH + H+  (cytosol)
   Genes: c0683

Subsystem: 2,3-dihydroxybenzoate biosynthesis